A2M03 (sirno/niche_expansion_data): Folate Metabolism
Organism: an organism or community that the file does not name
16 reactions and 15 genes.
The model file names no subsystems; reactions are grouped by the subsystem or pathway that their identifiers have in BiGG, VMH, KEGG or MetaCyc, so a group may be only a fragment of its pathway.

reaction | equation | compartment | EC | gene rule | PMID
Alkaline phosphatase  Dihydroneopterin | 2-Amino-4-hydroxy-6-(erythro-1,2,3-trihydroxypropyl)dihydropteridine triphosphate + 3 H2O => Dihydroneopterin + 2 H+ + 3 Phosphate | cytosol | 3.1.3.1 | SEED_fig_6666666_304714_peg_636 | -
Formimidoyltransferase cyclodeaminase reversible | 2 H+ + 5forthf c => 5,10-Methenyltetrahydrofolate + Ammonium | cytosol | 4.3.1.4 | - | -
Methenyltetrahydrofolate cyclohydrolase | H2O + 5,10-Methenyltetrahydrofolate <=> 10-Formyltetrahydrofolate + H+ | cytosol | 3.5.4.9 | SEED_fig_6666666_304714_peg_1553 | -
Formyltetrahydrofolate deformylase | 10-Formyltetrahydrofolate + H2O => Formate + H+ + 5,6,7,8-Tetrahydrofolate | cytosol | 3.5.1.10 | SEED_fig_6666666_304714_peg_1066 | -
Formate-tetrahydrofolate ligase | ATP + Formate + 5,6,7,8-Tetrahydrofolate => 10-Formyltetrahydrofolate + ADP + Phosphate | cytosol | 6.3.4.3 | SEED_fig_6666666_304714_peg_1553 | -
Formimidoyltransferase cyclodeaminase | L-Glutamate + 5forthf c <=> H+ + 5,6,7,8-Tetrahydrofolate + N-Formimidoyl-L-glutamate | cytosol | 4.3.1.4 | - | -
Glycine Cleavage System | Glycine + NAD+ + 5,6,7,8-Tetrahydrofolate => CO2 + 5,10-Methylenetetrahydrofolate + NADH + Ammonium | cytosol | 2.1.2.10 | SEED_fig_6666666_304714_peg_1658 or (SEED_fig_6666666_304714_peg_1658 and SEED_fig_6666666_304714_peg_4561) or (SEED_fig_6666666_304714_peg_575 and SEED_fig_6666666_304714_peg_622) | -
Methylenetetrahydrofolate dehydrogenase (NADP) | 5,10-Methylenetetrahydrofolate + NADP+ <=> 5,10-Methenyltetrahydrofolate + NADPH | cytosol | 1.5.1.5 | SEED_fig_6666666_304714_peg_1553 | -
Tetrahydrofolate aminomethyltransferase | H2O + 5,10-Methenyltetrahydrofolate => 5-Formyltetrahydrofolate + H+ | cytosol | 2.1.2.10 | SEED_fig_6666666_304714_peg_10 | -
5 formethyltetrahydrofolate cyclo ligase | 5-Formyltetrahydrofolate + ATP => ADP + 5,10-Methenyltetrahydrofolate + Phosphate | cytosol | 6.3.3.2 | SEED_fig_6666666_304714_peg_3462 | -
5 10 methylenetetrahydrofolatereductase  NADPH | 2 H+ + 5,10-Methylenetetrahydrofolate + NADPH => 5-Methyltetrahydrofolate + NADP+ | cytosol | 1.5.1.20 | SEED_fig_6666666_304714_peg_2752 | -
Glycolaldehyde dehydrogenase | Glycolaldehyde + H2O + NAD+ => Glycolate + 2 H+ + NADH | cytosol | 1.2.1.21 | SEED_fig_6666666_304714_peg_1400 or SEED_fig_6666666_304714_peg_4513 or SEED_fig_6666666_304714_peg_4666 | -
2-amino-4-hydroxy-6-hydroxymethyldihydropteridine diphosphokinase | ATP + 2 Amino 4 hydroxy 6 hydroxymethyl 7 8 dihydropteridine => AMP + H+ + 2 Amino 4 hydroxy 6 hydroxymethyl 7 8 dihydropteridine diphosphate C7H8N5O8P2 | cytosol | - | - | -
Dihydropteroate synthase | 4-Aminobenzoate + 2 Amino 4 hydroxy 6 hydroxymethyl 7 8 dihydropteridine diphosphate C7H8N5O8P2 => Dihydropteroate + Diphosphate | cytosol | 2.5.1.15 | SEED_fig_6666666_304714_peg_1042 | -
Dihydrofolate reductase | 7,8-Dihydrofolate + NADP+ <=> NADPH + Folate | cytosol | - | SEED_fig_6666666_304714_peg_2789 | -
Folate reductase | NADPH + Folate => 7,8-Dihydrofolate + NADP+ | cytosol | 1.5.1.3 | SEED_fig_6666666_304714_peg_2789 | -